Prevotella ruminicola (mohammadrezazargar/cowmunity1.0): Lysine biosynthesis
Organism: an organism or community that the file does not name
7 reactions and 5 genes.
The model file names no subsystems; reactions are grouped by the subsystem or pathway that their identifiers have in BiGG, VMH, KEGG or MetaCyc, so a group may be only a fragment of its pathway.

1. LL-2,6-Diaminoheptanedioate 2-epimerase, EC 5.1.1.7
   LL-2,6-Diaminopimelate <-> meso-2,6-Diaminopimelate  (cytosol_0)
   Genes: fig|81582.3.peg.486

2. meso 2 6 diaminoheptanedioate carboxy lyase L lysine forming, EC 4.1.1.20
   H+ + meso-2,6-Diaminopimelate -> CO2 + L-Lysine  (cytosol_0)
   Genes: fig|81582.3.peg.1788

3. meso-2,6-diaminoheptanedioate:NADP+ oxidoreductase (deaminating), EC 1.4.1.16
   H2O + NADP + meso-2,6-Diaminopimelate <-> NADPH + NH3 + H+ + L-2-Amino-6-oxopimelate  (cytosol_0)
   Genes: fig|81582.3.peg.1043

4. rxn03012, EC 3.5.99.-
   L-2-Amino-6-oxopimelate -> H2O + H+ + tetrahydrodipicolinate  (cytosol_0)
   Genes: unknown gene

5. UDP N acetylmuramoyl L alanyl D glutamate L meso 2 6 diaminoheptanedioate gamma ligase ADP forming, EC 6.3.2.13
   ATP + meso-2,6-Diaminopimelate + UDP-N-acetylmuramoyl-L-alanyl-D-glutamate -> ADP + Phosphate + H+ + UDP-N-acetylmuramoyl-L-alanyl-D-gamma-glutamyl-meso-2-6-diaminopimelate  (cytosol_0)
   Genes: fig|81582.3.peg.1287

6. UDP N acetylmuramoyl L alanyl D glutamyl meso 2 6 diaminoheptanedioate D alanyl D alanine ligaseADP forming, EC 6.3.2.10, 6.3.2.15
   ATP + Ala-Ala + UDP-N-acetylmuramoyl-L-alanyl-D-gamma-glutamyl-meso-2-6-diaminopimelate -> ADP + Phosphate + H+ + UDP-N-acetylmuramoyl-L-alanyl-D-glutamyl-6-carboxy-L-lysyl-D-alanyl- D-alanine  (cytosol_0)
   Genes: unknown gene

7. LL-2,6-diaminoheptanedioate:2-oxoglutarate aminotransferase, EC 2.6.1.83
   2-Oxoglutarate + LL-2,6-Diaminopimelate -> H2O + L-Glutamate + H+ + tetrahydrodipicolinate  (cytosol_0)
   Genes: fig|81582.3.peg.494

Genes: fig|81582.3.peg.1788, fig|81582.3.peg.486, fig|81582.3.peg.1043, fig|81582.3.peg.1287, fig|81582.3.peg.494